# Valine, leucine and isoleucine biosynthesis - Clostridium botulinum A3 Loch Maree
KEGG pathway cbl00290
Organism: Clostridium botulinum A3 Loch Maree (Prokaryotes > Bacteria > Clostridia > Clostridium)
Projected from a reference pathway through KEGG orthologs, so not all of it need apply to this organism.
Class: Metabolism > Amino acid metabolism

[Isoleucine biosynthesis, threonine => 2-oxobutanoate => isoleucine (module M00570, partly present)]
1) L-Threonine => 2-Oxobutanoate. L-Threonine <=> 2-Oxobutanoate + Ammonia (R00996, EC 4.3.1.19). Catalysed by threonine dehydratase: ilvA (CLK_2949).
2) 2-Oxobutanoate => (S)-2-Aceto-2-hydroxybutanoate. Reaction R08648. No gene is listed for this step.
3) (S)-2-Aceto-2-hydroxybutanoate <=> (R)-3-Hydroxy-3-methyl-2-oxopentanoate. Reaction R05069. No gene is listed for this step.
4) (R)-3-Hydroxy-3-methyl-2-oxopentanoate <=> (R)-2,3-Dihydroxy-3-methylpentanoate. Reaction R05068. No gene is listed for this step.
5) (R)-2,3-Dihydroxy-3-methylpentanoate => (S)-3-Methyl-2-oxopentanoic acid. (R)-2,3-Dihydroxy-3-methylpentanoate <=> (S)-3-Methyl-2-oxopentanoic acid + H2O (R05070, EC 4.2.1.9). Catalysed by dihydroxy-acid dehydratase: ilvD (CLK_3484).
6) (S)-3-Methyl-2-oxopentanoic acid => L-Isoleucine. L-Isoleucine + 2-Oxoglutarate <=> (S)-3-Methyl-2-oxopentanoic acid + L-Glutamate (R02199, EC 2.6.1.42). Catalysed by branched-chain amino acid aminotransferase: CLK_2141.

[Further reactions]
* (R)-2,3-Dihydroxy-3-methylbutanoate => 3-Methyl-2-oxobutanoic acid. (R)-2,3-Dihydroxy-3-methylbutanoate <=> 3-Methyl-2-oxobutanoic acid + H2O (R04441, EC 4.2.1.9). Catalysed by dihydroxy-acid dehydratase: ilvD.
* 3-Methyl-2-oxobutanoic acid => L-Valine. L-Valine + 2-Oxoglutarate <=> 3-Methyl-2-oxobutanoic acid + L-Glutamate (R01214, EC 2.6.1.42). Catalysed by branched-chain amino acid aminotransferase: CLK_2141.
* L-Leucine <=> 4-Methyl-2-oxopentanoate. L-Leucine + 2-Oxoglutarate <=> 4-Methyl-2-oxopentanoate + L-Glutamate (R01090, EC 2.6.1.42). Catalysed by branched-chain amino acid aminotransferase: CLK_2141.
